Energy Metabolism in an organism or community that the file does not name
Subsystem of NT5011 (franciscozorrilla/melanie_screen_GEMs), a genome-scale metabolic model of an organism or community that the file does not name. It holds 10 reactions and 5 genes.
The model file names no subsystems; reactions are grouped by the subsystem or pathway that their identifiers have in BiGG, VMH, KEGG or MetaCyc, so a group may be only a fragment of its pathway.

reaction | equation | compartment | EC | gene rule | PMID
Menaquinone:FAD oxidoreductase | FADH2 + Menaquinone 8 -> FAD + Menaquinol 8 | cytosol | - | NZ_LR027880_1_617 | -
Quinon:iron(III) oxidoreductase | 2 Fe3+ [extracellular space] + Ubiquinol [cytosol] -> 2 Fe2+ [extracellular space] + 2 H+ [extracellular space] + Ubiquinone [cytosol] | several | - | - | -
Flavodoxin : nadp reductase | 2 Flavodoxin reduced + H+ + NADH + 2 NADP+ <-> 2 Flavodoxin semi oxidized + NAD+ + 2 NADPH | cytosol | - | - | -
Succinate dehydrogenase cytochrome b | FADH2 + Ubiquinone -> FAD + Ubiquinol | cytosol | - | NZ_LR027880_1_3733 | -
Hydrogenase (menaquinone8: 2 protons) | 2 H+ [cytosol] + H2 [cytosol] + Menaquinone 8 [cytosol] -> Menaquinol 8 [cytosol] + 2 H+ [extracellular space] | several | - | NZ_LR027880_1_3349 | -
Ferredoxin NADH linked hydrogenase | 3 H+ + NADH + Ferredoxin (reduced form 4:2) -> 2 H2 + NAD+ + Ferredoxin (oxidized form 4:2) | cytosol | - | NZ_LR027880_1_2382 | -
Ferredoxin NADPH linked hydrogenase | 2 H2 + NADP+ + Ferredoxin (oxidized form 4:2) <-> 3 H+ + NADPH + Ferredoxin (reduced form 4:2) | cytosol | - | NZ_LR027880_1_2382 | -
NAD:FAD oxidoreductase | FADH2 + 2 NAD+ + Ferredoxin (reduced form 4:2) <-> FAD + 2 NADH + Ferredoxin (oxidized form 4:2) | cytosol | - | NZ_LR027880_1_617 | -
Rubredoxin oxidoreductase | NADH + 2 Rubredoxin oxidized -> H+ + NAD+ + 2 Rubredoxin reduced | cytosol | - | NZ_LR027880_1_133 | -
Rubredoxin oxygen reductase | 4 H+ + O2 + 4 Rubredoxin reduced -> 2 H2O + 4 Rubredoxin oxidized | cytosol | - | NZ_LR027880_1_133 | -